A KEGG organism pathway
Organism: Streptomyces fagopyri (Prokaryotes > Bacteria > Actinomycetota > Streptomyces)
Genes are placed on KEGG's reference pathway by orthology. The organism may not use every step.
Only part of this genome's gene assignments is listed here.

[Reaction sequence 1]
1. Sulfate => Adenylyl sulfate. ATP + Sulfate <=> Diphosphate + Adenylyl sulfate (R00529, EC 2.7.7.4). Catalysed by sulfate adenylyltransferase subunit 1: GFH48_10765, GFH48_36425; sulfate adenylyltransferase subunit 2: cysD (GFH48_10760), cysD (GFH48_36420).
2. Adenylyl sulfate => 3'-Phosphoadenylyl sulfate. ATP + Adenylyl sulfate <=> ADP + 3'-Phosphoadenylyl sulfate (R00509, EC 2.7.1.25). Catalysed by adenylylsulfate kinase: cysC (GFH48_10755).
3. 3'-Phosphoadenylyl sulfate => Sulfite. Thioredoxin + 3'-Phosphoadenylyl sulfate <=> Thioredoxin disulfide + Sulfite + Adenosine 3',5'-bisphosphate (R02021, EC 1.8.4.8). Catalysed by phosphoadenosine phosphosulfate reductase: GFH48_10750.
4. Sulfite => Hydrogen sulfide. Hydrogen sulfide + 3 NADP+ + 3 H2O <=> Sulfite + 3 NADPH + 3 H+ (R00858, EC 1.8.1.2). Catalysed by sulfite reductase (NADPH) flavoprotein alpha-component: GFH48_11390. Alternatively: Hydrogen sulfide + 6 Oxidized ferredoxin + 3 H2O <=> Sulfite + 6 Reduced ferredoxin + 6 H+ (R00859, EC 1.8.7.1). Catalysed by sulfite reductase (ferredoxin): GFH48_10740.

[Further reactions]
- Hydrogen sulfide => L-Cysteine. O-Acetyl-L-serine + Hydrogen sulfide <=> L-Cysteine + Acetate (R00897, EC 2.5.1.47). Catalysed by cysteine synthase: GFH48_36215.

[Other genes on the map]
- GFH48_17025: thiosulfate dehydrogenase (quinone) large subunit [K16937; EC 1.8.5.2]
- GFH48_23065: thiosulfate dehydrogenase (quinone) large subunit [K16937; EC 1.8.5.2]

Name of this pathway: Sulfur cycle - Streptomyces fagopyri
KEGG pathway sfy01320
Class: Pathway map

[Modules complete in this genome]
- Assimilatory sulfate reduction, sulfate => H2S (M00176)
